output_orthofinder_from_IAI1 (PaulineGHG/aucomana): tetrapyrrole biosynthesis II (from glycine)
Organism: an organism or community that the file does not name
3 reactions and 3 genes.

reaction | equation | compartment | EC | gene rule | PMID
PORPHOBILSYNTH-RXN: porphobilinogen synthase | 2 5-aminolevulinate => 2 H2O + H+ + porphobilinogen | cytosol | - | LF82_0976 | -
OHMETHYLBILANESYN-RXN: hydroxymethylbilane synthase | 4 porphobilinogen + H2O => preuroporphyrinogen + 4 ammonium | cytosol | - | LF82_0977 | -
UROGENIIISYN-RXN: uroporphyrinogen III synthase | preuroporphyrinogen => H2O + uroporphyrinogen-III | cytosol | - | LF82_0978 | -